Cardiolipin Biosynthesis CL(18:4(6Z,9Z,12Z,15Z)/16:1(9Z)/18:4(6Z,9Z,12Z,15Z)/16:1(9Z)) (SMP0297418)

Organism: Mus musculus
Category: Metabolite Pathway / Metabolic

Reactions among these elements:
1. Dihydroxyacetone phosphate + NADH => Glycerol 3-phosphate + NAD; catalysed by Glycerol-3-phosphate dehydrogenase [NAD(+)], cytoplasmic (Gpd1)
2. Stearidonoyl-CoA + Glycerol 3-phosphate => Coenzyme A + LysoPA(18:4(6Z,9Z,12Z,15Z)/0:0); catalysed by Glycerol-3-phosphate acyltransferase (Gpam)

Proteins:
Glycerol-3-phosphate dehydrogenase [NAD(+)], cytoplasmic (Gpd1, P13707); Glycerol-3-phosphate dehydrogenase [NAD(+)], cytoplasmic (Gpd1, Q5DTS5); 1-Acyl-sn-glycerol-3-phosphate acyltransferase epsilon (Agpat5, Q9D1E8); 1-acyl-sn-glycerol-3-phosphate acyltransferase epsilon (Agpat5, Q8CGN6); Phosphatidate cytidylyltransferase 2 (Cds2, Q99L43); Phosphatidate cytidylyltransferase 2 (Cds2, Q6NSU1); CDP-diacylglycerol--glycerol-3-phosphate 3-phosphatidyltransferase, mitochondrial (Pgs1, Q8BHF7); CDP-diacylglycerol--glycerol-3-phosphate 3-phosphatidyltransferase, mitochondrial (Pgs1, Q8R4R7); Phosphatidylglycerophosphatase and protein-tyrosine phosphatase 1 (Ptpmt1, Q66GT5); Phosphatidylglycerophosphatase and protein-tyrosine phosphatase 1 (Ptpmt1, Q9D622); Glycerol-3-phosphate acyltransferase; Cardiolipin synthase

Genes in the diagram:
Gpam, Crls1

Metabolites:
Coenzyme A; Cytidine monophosphate; Cytidine triphosphate; Dihydroxyacetone phosphate; Glycerol 3-phosphate; Hydrogen Ion; LysoPA(18:4(6Z,9Z,12Z,15Z)/0:0); NAD; NADH; PA(18:4(6Z,9Z,12Z,15Z)/16:1(9Z)); Palmitoleyl-CoA; PG(16:0/16:0); Phosphate; Pyrophosphate; Stearidonoyl-CoA; Water

Description:
Cardiolipin (CL) is an important component of the inner mitochondrial membrane where it constitutes about 20% of the total lipid composition. It is essential for the optimal function of numerous enzymes that are involved in mitochondrial energy metabolism (Wikipedia). Cardiolipin biosynthesis occurs mainly in the mitochondria, but there also exists an alternative synthesis route for CDP-diacylglycerol that takes place in the endoplasmic reticulum. This second route may supplement this pathway. All membrane-localized enzymes are coloured dark green in the image. First, dihydroxyacetone phosphate (or glycerone phosphate) from glycolysis is used by the cytosolic enzyme glycerol-3-phosphate dehydrogenase [NAD(+)] to synthesize sn-glycerol 3-phosphate. Second, the mitochondrial outer membrane enzyme glycerol-3-phosphate acyltransferase esterifies an acyl-group to the sn-1 position of sn-glycerol 3-phosphate to form 1-acyl-sn-glycerol 3-phosphate (lysophosphatidic acid or LPA). Third, the enzyme 1-acyl-sn-glycerol-3-phosphate acyltransferase converts LPA into phosphatidic acid (PA or 1,2-diacyl-sn-glycerol 3-phosphate) by esterifying an acyl-group to the sn-2 position of the glycerol backbone. PA is then transferred to the inner mitochondrial membrane to continue cardiolipin synthesis. Fourth, magnesium-dependent phosphatidate cytidylyltransferase catalyzes the conversion of PA into CDP-diacylglycerol. Fifth, CDP-diacylglycerol--glycerol-3-phosphate 3-phosphatidyltransferase synthesizes phosphatidylglycerophosphate (PGP). Sixth, phosphatidylglycerophosphatase and protein-tyrosine phosphatase dephosphorylates PGP to form phosphatidylglycerol (PG). Last, cardiolipin synthase catalyzes the synthesis of cardiolipin by transferring a phosphatidyl group from a second CDP-diacylglycerol to PG. It requires a divalent metal cation cofactor.

References:
PMID 3027100, PMID 3755721, PMID 3015943, PMID 1721057, PMID 16682971, PMID 16141072